GCA_002222615.2 (dienerlab/2026_strain_course): L-cysteine biosynthesis VII (from S-sulfo-L-cysteine)
Organism: an organism or community that the file does not name
5 reactions and 3 genes.

- Acetyl-CoA + L-Serine -> CoA + O-Acetyl-L-serine in the cytosol. acetyl-CoA:L-serine O-acetyltransferase (EC 2.3.1.30), encoded by CP022412_2_759.
- O-Acetyl-L-serine + H2S2O3 <-> H+ + Acetate + S-sulfocysteine in the cytosol. O3-Acetyl-L-serine acetate-lyase (adding hydrogen sulfide) (EC 2.5.1.47), encoded by CP022412_2_3380 or CP022412_2_629.
- 2 GSH + Insulin <-> Oxidized glutathione + Insulin dithiol in the cytosol. Glutathione:protein-disulfide oxidoreductase (EC 1.8.4.2), no gene assigned.
- Oxidized glutathione + Protein dithiol <-> 2 GSH + Protein disulfide in the cytosol. Glutathione:protein-disulfide oxidoreductase (EC 1.8.4.2), no gene assigned.
- 2 GSH + glutaredoxin (oxidized) <-> Oxidized glutathione + glutaredoxin (reduced) in the cytosol. glutaredoxin reductase (EC 1.8.4.2), no gene assigned.

Genes: CP022412_2_759, CP022412_2_3380, CP022412_2_629